A KEGG organism pathway
Organism: Salmonella enterica subsp. enterica serovar Enteritidis EC20090332 (Prokaryotes > Bacteria > Enterobacteria > Salmonella)
The steps and any description are KEGG's general ones. This genome's genes are matched to them by orthology.

Interactions and regulation (reference wiring, genes placed by orthology)
  Key: -> activation, -| inhibition, => induced expression, =| repressed expression, --- binding, -+- dissociation, ..> indirect effect, -/- lost interaction, ... state change.
  AU39_12795 [iscS] -> sseA
  AU39_12795 [iscS] -> AU39_17550 [tusA]
  AU39_17550 [tusA] -> AU39_16925 [tusD]
  AU39_16925 [tusD] -> AU39_16920 [tusC]; AU39_04890 [tusE]
  AU39_04890 [tusE] -> mnmA (binding/association)
  moaD --- AU39_04095 [moeB]
  moaD -> moaE
  AU39_12795 [iscS] -> AU39_04095 [moeB]
  AU39_16915 [tusB] -> AU39_16920 [tusC]
  AU39_12795 [iscS] -> AU39_02075 [thiI]
  AU39_02075 [thiI] --- AU39_20465 [thiF]
  AU39_20460 [thiS] -> AU39_20465 [thiF]

Genes
  mnmA (AU39_09410): tRNA 2-thiouridine(34) synthase MnmA [K00566; EC 2.8.1.13]
  sseA (AU39_12745): 3-mercaptopyruvate sulfurtransferase [K01011; EC 2.8.1.1, 2.8.1.2]
  AU39_20465: molybdopterin biosynthesis protein MoeB [K03148; EC 2.7.7.73]
  AU39_02075: tRNA 4-thiouridine(8) synthase ThiI [K03151; EC 2.8.1.4]
  AU39_20460: sulfur carrier protein [K03154]
  moaE (AU39_03890): molybdenum cofactor biosynthesis protein MoaE [K03635; EC 2.8.1.12]
  moaD (AU39_03885): sulfur-carrier protein [K03636]
  moaC (AU39_03880): cyclic pyranopterin monophosphate synthase accessory protein [K03637; EC 4.6.1.17]
  AU39_03875: molybdenum cofactor biosynthesis protein [K03638; EC 2.7.7.75]
  moaA (AU39_03870): cyclic pyranopterin phosphate synthase MoaA [K03639; EC 4.1.99.22]
  mogA (AU39_00030): molybdopterin adenylyltransferase [K03831; EC 2.7.7.75]
  AU39_17550: tRNA 2-thiouridine synthesizing protein A [K04085; EC 2.8.1.-]
  AU39_12795: cysteine desulfurase IscS [K04487; EC 2.8.1.7]
  AU39_16925: tRNA 2-thiouridine synthesizing protein D [K07235; EC 2.8.1.-]
  AU39_16920: tRNA 2-thiouridine synthesizing protein C [K07236]
  AU39_16915: tRNA 2-thiouridine synthesizing protein B [K07237]
  AU39_04890: tRNA 2-thiouridine synthesizing protein E [K11179; EC 2.8.1.-]
  AU39_04095: molybdopterin-synthase adenylyltransferase [K21029; EC 2.7.7.80]

The pathway described above: Sulfur relay system - Salmonella enterica subsp. enterica serovar Enteritidis EC20090332
KEGG pathway senv04122
Class: Genetic Information Processing > Folding, sorting and degradation
